Path2Models BMID000000140234: Lipopolysaccharide biosynthesis
Organism: Variovorax paradoxus (strain S110)
16 reactions and 14 genes.
The model assigns no subsystems; reactions are grouped by the KEGG pathway of their KEGG reaction, so a group may be only a fragment of its pathway. Arrows are two-way because the pipeline did not curate directions.

- sedoheptulose 7-phosphate(2-) ⇌ D-glycero-beta-D-manno-heptose 7-phosphate in the intracellular. D-glycero-beta-D-manno-heptose-7-phosphate aldose-ketose-isomerase (EC 5.3.1.28), encoded by Vapar_4817. KEGG R05645.
- D-glycero-beta-D-manno-heptose 1,7-bisphosphate + H2O ⇌ D-glycero-beta-D-manno-heptose 1-phosphate + phosphate in the intracellular. D-glycero-beta-D-manno-heptose 1,7-bisphosphate 7-phosphohydrolase (EC 3.1.3.82), encoded by Vapar_4742. KEGG R05647.
- (KDO)2-(lauroyl)-lipid IVA + holo-[acyl-carrier protein] ⇌ a dodecanoyl-[acp] + (KDO)2-lipid IVA in the intracellular. R05146 (EC 2.3.1.-), encoded by Vapar_1127 or Vapar_1128. KEGG R05146.
- H(+) + CMP + (KDO)2-lipid IVA ⇌ (KDO)-lipid IVA + CMP-3-deoxy-D-manno-octulosonate in the intracellular. CMP-3-deoxy-D-manno-oct-2-ulosonate:(KDO)-lipid IVA 3-deoxy-D-manno-oct-2-ulosonate transferase (EC 2.4.99.13), encoded by Vapar_3724. KEGG R05074, R06285.
- H(+) + diphosphate(3-) + CMP-3-deoxy-D-manno-octulosonate ⇌ CTP(3-) + 3-deoxy-D-manno-octulosonate in the intracellular. CTP:3-deoxy-D-manno-octulosonate cytidylyltransferase (EC 2.7.7.38), encoded by Vapar_2639. KEGG R03351.
- phosphate + 3-deoxy-D-manno-octulosonate ⇌ 8-phosphonato-3-deoxy-D-manno-oct-2-ulosonate(3-) + H2O in the intracellular. 3-Deoxy-D-manno-octulosonate-8-phosphate 8-phosphohydrolase (EC 3.1.3.45), encoded by Vapar_5293. KEGG R03350.
- D-arabinose 5-phosphate + H2O + phosphoenolpyruvate ⇌ 8-phosphonato-3-deoxy-D-manno-oct-2-ulosonate(3-) + phosphate in the intracellular. phosphoenolpyruvate:D-arabinose-5-phosphate C-(1-carboxyvinyl)transferase (phosphate-hydrolysing, 2-carboxy-2-oxoethyl-forming) (EC 2.5.1.55, 4.1.2.16), encoded by Vapar_3444. KEGG R03254.
- H(+) + (KDO)-lipid IVA + CMP ⇌ lipid IVA(4-) + CMP-3-deoxy-D-manno-octulosonate in the intracellular. CMP-3-deoxy-D-manno-oct-2-ulosonate:lipid IVA 3-deoxy-D-manno-oct-2-ulosonate transferase (EC 2.4.99.12), encoded by Vapar_3724. KEGG R04658.
- H(+) + lipid IVA(4-) + ADP ⇌ lipid A disaccharide + ATP in the intracellular. ATP:2,3,2',3'-tetrakis(3-hydroxytetradecanoyl)-D-glucosaminyl-beta-D-1,6-glucosaminyl-alpha-phosphate 4-O'-phosphotransferase (EC 2.7.1.130), encoded by Vapar_2641. KEGG R04657.
- H(+) + lipid A disaccharide + UDP ⇌ UDP-2,3-bis(3-hydroxytetradecanoyl)-D-glucosamine(2-) + lipid X(2-) in the intracellular. UDP-2,3-bis(3-hydroxytetradecanoyl)glucosamine:2,3-bis-(3-hydroxytetradecanoyl)-alpha-D-glucosaminyl-1-phosphate 2,3-bis(3-hydroxytetradecanoyl)-glucosaminyltransferase (EC 2.4.1.182), encoded by Vapar_2612. KEGG R04606.
- 2 H(+) + lipid X(2-) + UMP(2-) ⇌ UDP-2,3-bis(3-hydroxytetradecanoyl)-D-glucosamine(2-) + H2O in the intracellular. UDP-2,3-bis[(3R)-3-hydroxymyristoyl]-alpha-D-glucosamine 2,3-bis[(3R)-3-hydroxymyristoyl]-beta-D-glucosaminyl 1-phosphate phosphohydrolase (EC 3.6.1.54), encoded by Vapar_3094. KEGG R04549.
- UDP-2,3-bis(3-hydroxytetradecanoyl)-D-glucosamine(2-) + holo-[acyl-carrier protein] ⇌ (3R)-3-Hydroxytetradecanoyl-[acyl-carrier protein] + UDP-3-O-[(3R)-3-hydroxytetradecanoyl]-D-glucosamine(1-) in the intracellular. (3R)-3-hydroxymyristoyl-[acyl-carrier protein]:UDP-3-O-[(3R)-3-hydroxymyristoyl]-alpha-D-glucosamine N-acetyltransferase (EC 2.3.1.191), encoded by Vapar_2609. KEGG R04550.
- UDP-3-O-[(3R)-3-hydroxytetradecanoyl]-N-acetyl-alpha-D-glucosamine + holo-[acyl-carrier protein] ⇌ (3R)-3-Hydroxytetradecanoyl-[acyl-carrier protein] + UDP-N-acetyl-alpha-D-glucosamine(2-) in the intracellular. (R)-3-Hydroxytetradecanoly-[acyl-carrier-protein]:UDP-N-acetyl-glucosamine 3-O-(3-hydroxytetradecanoyl)transferase (EC 2.3.1.129), encoded by Vapar_2611. KEGG R04567.
- H2O + UDP-3-O-[(3R)-3-hydroxytetradecanoyl]-N-acetyl-alpha-D-glucosamine ⇌ UDP-3-O-[(3R)-3-hydroxytetradecanoyl]-D-glucosamine(1-) + acetate in the intracellular. UDP-3-O-[(3R)-3-hydroxymyristoyl]-N-acetylglucosamine amidohydrolase (EC 3.5.1.108), encoded by Vapar_0925. KEGG R04587.
- H2O + D-glycero-alpha-D-manno-heptose 1,7-bisphosphate ⇌ D-glycero-alpha-D-manno-heptose 1-phosphate + phosphate in the intracellular. D-glycero-alpha-D-manno-heptose 1,7-bisphosphate 7-phosphohydrolase (EC 3.1.3.83), encoded by Vapar_4742. KEGG R09771.
- sedoheptulose 7-phosphate(2-) ⇌ D-glycero-alpha-D-manno-heptose 7-phosphate in the intracellular. D-glycero-alpha-D-manno-heptose 7-phosphate aldose-ketose-isomerase (EC 5.3.1.28), encoded by Vapar_4817. KEGG R09769.

Genes: Vapar_2639, Vapar_5293, Vapar_2641, Vapar_2612, Vapar_4817, Vapar_4742, Vapar_1127, Vapar_1128, Vapar_3724, Vapar_3094, Vapar_3444, Vapar_2609, Vapar_0925, Vapar_2611